MetaCyc:D-galactose detoxification in an organism or community that the file does not name
Subsystem of Model Exported from COBRA Toolbox (emilpaulitz/PCM), a genome-scale metabolic model of an organism or community that the file does not name. It holds 3 reactions and 1 gene.

1. UDPG epimerase (UGE_h), EC 5.1.3.2
   UDP-Glucose <-> UDP-alpha-D-galactose  (chloroplast)
   Genes: ATws_4_2G37610

2. UTP:alpha-D-galactose-1-phosphate uridylyltransferase (R00502), EC 2.7.7.10, 2.7.7.64
   Uridine triphosphate + alpha-D-Galactose 1-phosphate <-> Diphosphate, Pyrophosphate + UDP-alpha-D-galactose + H+, proton  (chloroplast)
   Note: Evidence and GPR from Uniprot or BRENDA

3. ATP:alpha-D-galactose 1-phosphotransferase (R01092), EC 2.7.1.6
   Adenosine 5-triphosphate + H+, proton + alpha-D-Galactose <-> Adenosine 5-diphosphate + alpha-D-Galactose 1-phosphate  (chloroplast)
   Note: Evidence and GPR from Uniprot or BRENDA